Bordetella_SEED_model (cristalzucsd/Achromobacter_xylosoxidans): Purine metabolism
Organism: Achromobacter
54 reactions and 43 genes.
The model file names no subsystems; reactions are grouped by the subsystem or pathway that their identifiers have in BiGG, VMH, KEGG or MetaCyc, so a group may be only a fragment of its pathway.

reaction | equation | compartment | EC | gene rule | PMID
guanosine 3 5 bisdiphosphate 3 diphosphohydrolase | H2O + Guanosine 3',5'-bis(diphosphate) => PPi + GDP | cytosol_0 | 3.1.7.2 | fig|222.273.peg.3227 | -
ATP:AMP phosphotransferase | ATP + AMP + H+ <=> 2 ADP | cytosol_0 | 2.7.4.3 | fig|222.273.peg.3991 | -
AMP phosphoribohydrolase | H2O + AMP <=> ribose-5-phosphate + Adenine | cytosol_0 | 3.2.2.4 | fig|222.273.peg.3213 | -
Adenosine ribohydrolase | H2O + Adenosine <=> D-Ribose + Adenine | cytosol_0 | 3.2.2.1, 3.2.2.7, 3.2.2.8 | fig|222.273.peg.5841 or fig|222.273.peg.5842 | -
AMP diphosphate phospho D ribosyltransferase | PRPP + Adenine => PPi + AMP + H+ | cytosol_0 | 2.4.2.7, 2.4.2.8 | fig|222.273.peg.5732 | -
2'-Deoxyguanosine 5'-monophosphate phosphohydrolase | H2O + dGMP => Phosphate + Deoxyguanosine | cytosol_0 | 3.1.3.5 | fig|222.273.peg.313 | -
2 Deoxyguanosine 5 triphosphate oxydized thioredoxin 2 oxidoreductase | GTP + trdrd => H2O + dGTP + trdox | cytosol_0 | 1.17.4.2 | fig|222.273.peg.2768 | -
ATP dGDP phosphotransferase | ATP + dGDP <=> ADP + dGTP | cytosol_0 | 2.7.4.6 | fig|222.273.peg.2097 | -
Guanosine 3',5'-cyclic phosphate 5'-nucleotidohydrolase | H2O + cGMP <=> H+ + GMP | cytosol_0 | 3.1.4.17, 3.1.4.35 | fig|222.273.peg.147 or fig|222.273.peg.252 | -
Guanosine 5'-monophosphate phosphohydrolase | H2O + GMP => Phosphate + Guanosine | cytosol_0 | 3.1.3.5 | fig|222.273.peg.313 | -
ATP GMP phosphotransferase | ATP + H+ + GMP <=> ADP + GDP | cytosol_0 | 2.7.4.8 | fig|222.273.peg.3225 or fig|222.273.peg.3225 | -
5 phosphoribosylamine diphosphate phospho alpha D ribosyltransferase glutamate amidating | H2O + L-Glutamine + PRPP => PPi + L-Glutamate + H+ + 5-Phosphoribosylamine | cytosol_0 | 2.4.2.14 | (fig|222.273.peg.2636 or fig|222.273.peg.2635) or fig|222.273.peg.398 | -
5-Phospho-D-ribosylamine:glycine ligase (ADP-forming) | ATP + Glycine + 5-Phosphoribosylamine => ADP + Phosphate + H+ + GAR | cytosol_0 | 6.3.4.13 | fig|222.273.peg.2035 | -
10 Formyltetrahydrofolate 5 phosphoribosylglycinamide formyltransferase | 10-Formyltetrahydrofolate + GAR <=> H+ + Tetrahydrofolate + N-Formyl-GAR | cytosol_0 | 2.1.2.2 | fig|222.273.peg.3929 or fig|222.273.peg.3929 | -
10 Formyltetrahydrofolate 5 phosphoribosyl 5 amino 4 imidazolecarboxamide formyltransferase | 10-Formyltetrahydrofolate + AICAR <=> Tetrahydrofolate + FAICAR | cytosol_0 | 2.1.2.3 | fig|222.273.peg.1095 and fig|222.273.peg.1095 | -
IMP 1,2-hydrolase (decyclizing) | H2O + IMP <=> FAICAR | cytosol_0 | 2.1.2.3, 3.5.4.10 | fig|222.273.peg.1095 and fig|222.273.peg.1095 | -
5 Phosphoribosylformylglycinamide L glutamine amido ligase ADP forming | H2O + ATP + L-Glutamine + N-Formyl-GAR => ADP + Phosphate + L-Glutamate + H+ + 5'-Phosphoribosylformylglycinamidine | cytosol_0 | 6.3.5.3 | (fig|222.273.peg.3779 or fig|222.273.peg.3780) and unknown gene and (fig|222.273.peg.3780 or fig|222.273.peg.3779) | -
2 Formamido N1 5 phosphoribosylacetamidine cyclo ligase ADP forming | ATP + 5'-Phosphoribosylformylglycinamidine <=> ADP + Phosphate + H+ + AIR | cytosol_0 | 6.3.3.1 | fig|222.273.peg.999 or fig|222.273.peg.999 | -
ATP GDP phosphotransferase | ATP + GDP <=> ADP + GTP | cytosol_0 | 2.7.4.6 | fig|222.273.peg.2097 | -
Adenosine 5'-monophosphate phosphohydrolase | H2O + AMP => Phosphate + Adenosine | cytosol_0 | 3.1.3.5 | fig|222.273.peg.313 | -
ATP:adenosine 5'-phosphotransferase | ATP + Adenosine <=> ADP + AMP + H+ | cytosol_0 | 2.7.1.20, 2.7.1.74 | fig|222.273.peg.585 | -
Adenosine aminohydrolase | H2O + H+ + Adenosine => NH3 + Inosine | cytosol_0 | 3.5.4.4 | fig|222.273.peg.4089 | -
P1 P4 bis5 adenosyl tetraphosphate nucleotidebisphosphohydrolase | H2O + AppppA => 2 ADP | cytosol_0 | 3.6.1.41 | fig|222.273.peg.649 | -
ATP:(d)GMP phosphotransferase | ATP + H+ + dGMP <=> ADP + dGDP | cytosol_0 | 2.7.4.12, 2.7.4.8 | fig|222.273.peg.3225 or fig|222.273.peg.3225 | -
GMP diphosphate 5 phospho alpha D ribosyltransferase | PRPP + Guanine => PPi + H+ + GMP | cytosol_0 | 2.4.2.22, 2.4.2.7, 2.4.2.8 | fig|222.273.peg.2113 | -
1 5 Phosphoribosyl 5 amino 4 carboxyimidazole L aspartate ligase ADP forming | ATP + L-Aspartate + 5'-Phosphoribosyl-4-carboxy-5-aminoimidazole => ADP + Phosphate + H+ + SAICAR | cytosol_0 | 6.3.2.6 | fig|222.273.peg.4858 or fig|222.273.peg.999 | -
1 5 Phosphoribosyl 5 amino 4 N succinocarboxamide imidazole AMP lyase | SAICAR <=> H+ + Fumarate + AICAR | cytosol_0 | 4.3.2.2 | fig|222.273.peg.1759 or fig|222.273.peg.1759 | -
N6 1 2 dicarboxyethylAMP AMP lyase fumarate forming | Adenylosuccinate <=> AMP + Fumarate | cytosol_0 | 4.3.2.2 | fig|222.273.peg.1759 or fig|222.273.peg.1759 | -
ATP IDP phosphotransferase | ATP + IDP <=> ADP + ITP | cytosol_0 | 2.7.4.6 | fig|222.273.peg.2097 | -
ADPribose ribophosphohydrolase | H2O + ADPribose => AMP + 2 H+ + ribose-5-phosphate | cytosol_0 | 3.6.1.-, 3.6.1.13, 3.6.1.21 | fig|222.273.peg.4042 | -
2 Deoxyadenosine 5 diphosphate oxidized thioredoxin 2 oxidoreductase | ADP + trdrd => H2O + dADP + trdox | cytosol_0 | 1.17.4.1 | fig|222.273.peg.679 or fig|222.273.peg.680 | -
ATP dAMP phosphotransferase | ATP + H+ + dAMP <=> ADP + dADP | cytosol_0 | 2.7.4.11, 2.7.4.3 | fig|222.273.peg.3991 | -
ATP dADP phosphotransferase | ATP + dADP <=> ADP + dATP | cytosol_0 | 2.7.4.6 | fig|222.273.peg.2097 | -
ATP:sulfate adenylyltransferase | ATP + Sulfate <=> PPi + APS | cytosol_0 | 2.7.7.4 | fig|222.273.peg.1591 or fig|222.273.peg.1592 | -
ATP GTP 3 diphosphotransferase | ATP + GTP <=> AMP + 2 H+ + Guanosine 5'-triphosphate,3'-diphosphate | cytosol_0 | 2.7.6.5 | fig|222.273.peg.1379 or fig|222.273.peg.3227 | -
ATP diphosphate lyase cyclizing 3 5 cyclic AMP forming | ATP => PPi + H+ + cAMP | cytosol_0 | 4.6.1.1 | (fig|222.273.peg.5305 or fig|222.273.peg.5304 or fig|222.273.peg.5715) or (fig|222.273.peg.5715 or fig|222.273.peg.5305 or fig|222.273.peg.5304) | -
Adenosine 3',5'-phosphate 5'-nucleotidohydrolase | H2O + cAMP <=> AMP + H+ | cytosol_0 | 3.1.4.17, 3.1.4.53 | fig|222.273.peg.252 or fig|222.273.peg.147 | -
2'-Deoxyadenosine 5'-monophosphate phosphohydrolase | H2O + dAMP => Phosphate + Deoxyadenosine | cytosol_0 | 3.1.3.5 | fig|222.273.peg.313 | -
Deoxyadenosine aminohydrolase | H2O + H+ + Deoxyadenosine => NH3 + Deoxyinosine | cytosol_0 | 3.5.4.4 | fig|222.273.peg.4089 | -
2 Deoxyguanosine 5 diphosphate oxidized thioredoxin 2 oxidoreductase | GDP + trdrd => H2O + dGDP + trdox | cytosol_0 | 1.17.4.1 | fig|222.273.peg.679 or fig|222.273.peg.680 | -
AMP aminohydrolase | H2O + AMP + H+ <=> NH3 + IMP | cytosol_0 | 3.5.4.17, 3.5.4.6 | fig|222.273.peg.489 | -
IMP:L-aspartate ligase (GDP-forming) | GTP + L-Aspartate + IMP => Phosphate + GDP + 2 H+ + Adenylosuccinate | cytosol_0 | 6.3.4.4 | fig|222.273.peg.2112 | -
Inosine 5'-monophosphate phosphohydrolase | H2O + IMP => Phosphate + Inosine | cytosol_0 | 3.1.3.5, 3.1.3.99 | fig|222.273.peg.313 | -
IMP:NAD+ oxidoreductase | H2O + NAD + IMP <=> NADH + H+ + XMP | cytosol_0 | 1.1.1.205 | fig|222.273.peg.3619 | -
Xanthosine 5'-phosphate phosphohydrolase | H2O + XMP => Phosphate + Xanthosine | cytosol_0 | 3.1.3.5 | fig|222.273.peg.313 | -
Xanthosine:orthophosphate ribosyltransferase | Phosphate + Xanthosine <=> XAN + Ribose 1-phosphate | cytosol_0 | 2.4.2.-, 2.4.2.1 | fig|222.273.peg.3381 | -
XMP:pyrophosphate phosphoribosyltransferase | PRPP + XAN => PPi + H+ + XMP | cytosol_0 | 2.4.2.22, 2.4.2.8 | fig|222.273.peg.2113 | -
Xanthosine-5'-phosphate:L-glutamine amido-ligase (AMP-forming) | H2O + L-Glutamine + XMP + ATP => PPi + 3 H+ + GMP + L-Glutamate + AMP | cytosol_0 | 6.3.5.2 | unknown gene | -
5-Hydroxyisourate amidohydrolase | H2O + 5-Hydroxyisourate => H+ + 5-Hydroxy-2-oxo-4-ureido-2,5-dihydro-1H-imidazole-5-carboxylate | cytosol_0 | 3.5.2.17 | fig|222.273.peg.877 or fig|222.273.peg.640 | -
rxn04457 | 5-Hydroxy-2-oxo-4-ureido-2,5-dihydro-1H-imidazole-5-carboxylate => CO2 + (R)-Allantoin | cytosol_0 | - | unknown gene | -
Guanine aminohydrolase | H2O + H+ + Guanine => NH3 + XAN | cytosol_0 | 3.5.4.3 | fig|222.273.peg.4089 | -
allantoate amidinohydrolase (decarboxylating) | H2O + 2 H+ + Allantoate => CO2 + NH3 + Ureidoglycine | cytosol_0 | 3.5.3.9 | fig|222.273.peg.1494 | -
Ureidoglycine aminohydrolase | H2O + Ureidoglycine <=> NH3 + Ureidoglycolate | cytosol_0 | 3.5.3.-, 3.5.3.26 | fig|222.273.peg.1494 | -
2 Deoxyadenosine 5 triphosphate oxydized thioredoxin 2 oxidoreductase | ATP + trdrd => H2O + dATP + trdox | cytosol_0 | 1.17.4.2 | fig|222.273.peg.2768 | -

Genes: fig|222.273.peg.1759, fig|222.273.peg.252, fig|222.273.peg.147, fig|222.273.peg.3227, fig|222.273.peg.3991, fig|222.273.peg.313, fig|222.273.peg.3213, fig|222.273.peg.2768, fig|222.273.peg.5841, fig|222.273.peg.5842, fig|222.273.peg.5732, fig|222.273.peg.2636, fig|222.273.peg.2635, fig|222.273.peg.398, fig|222.273.peg.2097, fig|222.273.peg.2112, fig|222.273.peg.649, fig|222.273.peg.3225, fig|222.273.peg.2113, fig|222.273.peg.4858, fig|222.273.peg.999, fig|222.273.peg.1095, fig|222.273.peg.4042, fig|222.273.peg.1494, fig|222.273.peg.2035, fig|222.273.peg.679, fig|222.273.peg.680, fig|222.273.peg.1591, fig|222.273.peg.1592, fig|222.273.peg.1379, fig|222.273.peg.5305, fig|222.273.peg.5304, fig|222.273.peg.5715, fig|222.273.peg.3619, fig|222.273.peg.3779, fig|222.273.peg.3780, fig|222.273.peg.585, fig|222.273.peg.489, fig|222.273.peg.3381, fig|222.273.peg.877, fig|222.273.peg.640, fig|222.273.peg.4089, fig|222.273.peg.3929